Bacteroides_thetaiotaomicron (ChildrenGutMicrobialGEMs): Valine, leucine and isoleucine biosynthesis
Organism: Bacteroides thetaiotaomicron
9 reactions.

1. 3-Carboxy-3-hydroxy-4-methylpentanoate 3-methyl-2-oxobutanoate-lyase (rxn00902), EC 2.3.3.13
   H2O + 3-Methyl-2-oxobutanoate + Acetyl-CoA -> H+ + CoA + 2-Isopropylmalate  (cyrosol)

2. 2-Isopropylmalate hydro-lyase (rxn02789), EC 4.2.1.33
   2-Isopropylmalate <-> H2O + 2-Isopropylmaleate  (cyrosol)

3. 3-Isopropylmalate hydro-lyase (rxn02811), EC 4.2.1.33
   3-Isopropylmalate <-> H2O + 2-Isopropylmaleate  (cyrosol)

4. 2 3 Dihydroxy 3 methylpentanoate hydro lyase (rxn03437), EC 4.2.1.9
   2,3-Dihydroxy-3-methylvalerate -> H2O + 3MOP  (cyrosol)

5. 3-Isopropylmalate:NAD+ oxidoreductase (rxn03062), EC 1.1.1.85
   NAD + 3-Isopropylmalate <-> H+ + NADH + 2-isopropyl-3-oxosuccinate  (cyrosol)

6. 2-Oxo-4-methyl-3-carboxypentanoate decarboxylation (rxn01208)
   H+ + 2-isopropyl-3-oxosuccinate -> CO2 + 4MOP  (cyrosol)
   Genes: unknown gene

7. 2 3 Dihydroxy 3 methylpentanoate NADP oxidoreductase (rxn03435), EC 1.1.1.86
   NADP + 2,3-Dihydroxy-3-methylvalerate <-> H+ + NADPH + (R)-3-Hydroxy-3-methyl-2-oxopentanoate  (cyrosol)

8. (S)-2-Aceto-2-hydroxybutanoate:NADP+ oxidoreductase (isomerizing) (rxn03436), EC 1.1.1.86
   2-Aceto-2-hydroxybutanoate <-> (R)-3-Hydroxy-3-methyl-2-oxopentanoate  (cyrosol)

9. 2 3 Dihydroxy 3 methylbutanoate NADP oxidoreductase (rxn03068), EC 1.1.1.86
   NADP + 2,3-Dihydroxy-isovalerate <-> H+ + NADPH + 2-Oxo-3-hydroxyisovalerate  (cyrosol)